KBase model GCF_000238255.3: Fatty acid biosynthesis
Organism: Pseudoalteromonas spongiae UST010723-006
21 reactions and 10 genes.
The model file names no subsystems; reactions are grouped by the subsystem or pathway that their identifiers have in BiGG, VMH, KEGG or MetaCyc, so a group may be only a fragment of its pathway.

1. biotin-carboxyl-carrier-protein:carbon-dioxide ligase (ADP-forming), EC 6.3.4.14
   ATP + H2CO3 + Holo-[carboxylase] <=> ADP + Phosphate + H+ + Carboxybiotin-carboxyl-carrier protein  (cytosol)
   Genes: PSPO_RS00595 and PSPO_RS12500 and PSPO_RS12495

2. [Acyl-carrier-protein] acetyltransferase
   CoA + H+ + hexadecanoyl-acp <=> Palmitoyl-CoA + ACP  (cytosol)
   Genes: PSPO_RS07990

3. Malonyl-CoA:[acyl-carrier-protein] S-malonyltransferase, EC 2.3.1.39, 2.3.1.85, 2.3.1.86
   H+ + Malonyl-CoA + ACP <=> CoA + Malonyl-acyl-carrierprotein-  (cytosol)
   Genes: PSPO_RS07990

4. butyryl-[acyl-carrier protein]:malonyl-[acyl-carrier-protein] C-acyltransferase (decarboxylating), EC 2.3.1.179, 2.3.1.180, 2.3.1.41
   Butyryl-ACP + Malonyl-acyl-carrierprotein- => CO2 + 3-Oxohexanoyl-[acp] + ACP  (cytosol)
   Genes: (PSPO_RS14745 and PSPO_RS07975 and PSPO_RS18215) or PSPO_RS09645

5. (3R)-3-Hydroxyhexanoyl-[acyl-carrier-protein]:NADP+ oxidoreductase, EC 1.1.1.100, 2.3.1.85, 2.3.1.86
   NADP + D-3-Hydroxyhexanoyl-[acp] <=> NADPH + 3-Oxohexanoyl-[acp]  (cytosol)
   Genes: PSPO_RS07985

6. acetyl-CoA:[acyl-carrier-protein] S-acetyltransferase, EC 2.3.1.179, 2.3.1.180, 2.3.1.38
   Acetyl-CoA + ACP <=> CoA + Acetyl-ACP  (cytosol)
   Genes: PSPO_RS18215 and PSPO_RS07975 and PSPO_RS14745

7. Acyl-[acyl-carrier-protein]:malonyl-[acyl-carrier-protein] C-acyltransferase (decarboxylating), EC 2.3.1.179, 2.3.1.180, 2.3.1.41
   Malonyl-acyl-carrierprotein- + Acetyl-ACP => CO2 + Acetoacetyl-ACP + ACP  (cytosol)
   Genes: (PSPO_RS14745 and PSPO_RS07975 and PSPO_RS18215) or PSPO_RS09645

8. (3R)-3-Hydroxybutanoyl-[acyl-carrier protein]:NADP+ oxidoreductase, EC 1.1.1.100, 2.3.1.85, 2.3.1.86
   NADP + (R)-3-Hydroxybutanoyl-[acyl-carrier protein] <=> NADPH + Acetoacetyl-ACP  (cytosol)
   Genes: PSPO_RS07985

9. fatty-acyl-ACP synthase (n-C14:0ACP), mitochondrial
   H2O + 2 NADP + CO2 + Myristoyl-ACP + ACP => 2 NADPH + 2 H+ + Dodecanoyl-ACP + Malonyl-acyl-carrierprotein-  (cytosol)

10. dodecanoyl-[acyl-carrier-protein]:malonyl-[acyl-carrier-protein] C-acyltransferase (decarboxylating), EC 2.3.1.179, 2.3.1.180, 2.3.1.41
   Dodecanoyl-ACP + Malonyl-acyl-carrierprotein- => CO2 + 3-oxotetradecanoyl-acp + ACP  (cytosol)
   Genes: (PSPO_RS14745 and PSPO_RS07975 and PSPO_RS18215) or PSPO_RS09645

11. (3R)-3-Hydroxytetradecanoyl-[acyl-carrier-protein]:NADP+ oxidoreductase, EC 1.1.1.100, 2.3.1.85, 2.3.1.86
   NADP + HMA <=> NADPH + 3-oxotetradecanoyl-acp  (cytosol)
   Genes: PSPO_RS07985

12. hexanoyl-[acyl-carrier protein]:malonyl-[acyl-carrier-protein] C-acyltransferase (decarboxylating), EC 2.3.1.179, 2.3.1.180, 2.3.1.41
   H+ + Hexanoyl-ACP + Malonyl-acyl-carrierprotein- => CO2 + 3-oxooctanoyl-acp + ACP  (cytosol)
   Genes: (PSPO_RS14745 and PSPO_RS07975 and PSPO_RS18215) or PSPO_RS09645

13. (3R)-3-Hydroxyoctanoyl-[acyl-carrier-protein]:NADP+ oxidoreductase, EC 1.1.1.100, 2.3.1.85, 2.3.1.86
   NADP + (R)-3-Hydroxyoctanoyl-[acyl-carrier protein] <=> NADPH + H+ + 3-oxooctanoyl-acp  (cytosol)
   Genes: PSPO_RS07985

14. Decanoyl-[acyl-carrier protein]:malonyl-[acyl-carrier-protein] C-acyltransferase (decarboxylating), EC 2.3.1.179, 2.3.1.180, 2.3.1.41
   Decanoyl-ACP + Malonyl-acyl-carrierprotein- => CO2 + 3-oxododecanoyl-acp + ACP  (cytosol)
   Genes: (PSPO_RS14745 and PSPO_RS07975 and PSPO_RS18215) or PSPO_RS09645

15. (3R)-3-Hydroxydodecanoyl-[acyl-carrier-protein]:NADP+ oxidoreductase, EC 1.1.1.100, 2.3.1.85, 2.3.1.86
   NADP + D-3-Hydroxydodecanoyl-[acp] <=> NADPH + 3-oxododecanoyl-acp  (cytosol)
   Genes: PSPO_RS07985

16. Tetradecanoyl-[acyl-carrier protein]:malonyl-[acyl-carrier-protein] C-acyltransferase (decarboxylating), EC 2.3.1.179, 2.3.1.180, 2.3.1.41
   Myristoyl-ACP + Malonyl-acyl-carrierprotein- => CO2 + 3-oxohexadecanoyl-acp + ACP  (cytosol)
   Genes: (PSPO_RS14745 and PSPO_RS07975 and PSPO_RS18215) or PSPO_RS09645

17. (3R)-3-Hydroxypalmitoyl-[acyl-carrier-protein]:NADP+ oxidoreductase, EC 1.1.1.100, 2.3.1.85, 2.3.1.86
   NADP + R-3-hydroxypalmitoyl-acyl-carrierprotein- <=> NADPH + 3-oxohexadecanoyl-acp  (cytosol)
   Genes: PSPO_RS07985

18. Octanoyl-[acyl-carrier protein]:malonyl-[acyl-carrier-protein] C-acyltransferase (decarboxylating), EC 2.3.1.179, 2.3.1.180, 2.3.1.41
   Octanoyl-ACP + Malonyl-acyl-carrierprotein- => CO2 + 3-oxodecanoyl-acp + ACP  (cytosol)
   Genes: (PSPO_RS14745 and PSPO_RS07975 and PSPO_RS18215) or PSPO_RS09645

19. (3R)-3-Hydroxydecanoyl-[acyl-carrier-protein]:NADP+ oxidoreductase, EC 1.1.1.100, 2.3.1.85, 2.3.1.86
   NADP + (R)-3-Hydroxydecanoyl-[acyl-carrier protein] <=> NADPH + H+ + 3-oxodecanoyl-acp  (cytosol)
   Genes: PSPO_RS07985

20. fatty-acid--CoA ligase (hexadecenoate), peroxisomal
   ATP + CoA + hexadecenoate => PPi + AMP + Hexadecenoyl-CoA  (cytosol)
   Genes: PSPO_RS17710

21. Palmitate:CoA ligase (AMP-forming), EC 6.2.1.3
   ATP + CoA + Palmitate => PPi + AMP + H+ + Palmitoyl-CoA  (cytosol)
   Genes: PSPO_RS17710